GLYCOLYSIS/GLUCONEOGENESIS in an organism or community that the file does not name
Subsystem of iCHO_K1_published (KontoravdiLab/Bilevel-strain-design), a genome-scale metabolic model of an organism or community that the file does not name. It holds 36 reactions and 63 genes.

reaction | equation | compartment | EC | gene rule | PMID
catalase A, peroxisomal (ethanol) | ethanol + Hydrogen peroxide → acetaldehyde + 2 H2O | peroxisome | 1.11.1.6 | 100773774 | -
glucose-6-phosphate phosphatase, edoplasmic reticular | D-Glucose 6-phosphate + H2O → D-glucose + hydrogenphosphate | endoplasmic reticulum | 3.1.3.58, 3.1.3.9 | 100762184 or 100763214 or 100753219 | -
L-lactate dehydrogenase | (S)-lactate + NAD(1-) ⇌ proton + NADH(2-) + pyruvate | cytosol | 1.1.1.27 | (100770347 and 100689064) or 100689064 or 100770347 or 100770821 | -
glyceraldehyde-3-phosphate dehydrogenase | Glyceraldehyde 3-phosphate + NAD(1-) + hydrogenphosphate ⇌ 3-Phospho-D-glyceroyl phosphate + proton + NADH(2-) | cytosol | 1.2.1.12, 1.2.1.59 | 100736557 or 100767862 | -
acylphosphatase | 3-Phospho-D-glyceroyl phosphate + H2O → 3-Phospho-D-glycerate + proton + hydrogenphosphate | cytosol | 3.6.1.7 | 100758982 or 100755378 | -
phosphoglycerate kinase | 3-Phospho-D-glycerate + ATP(4-) ⇌ 3-Phospho-D-glyceroyl phosphate + ADP(3-) | cytosol | 2.7.2.3 | 100689467 or 100755186 | -
Diphosphoglyceromutase | 3-Phospho-D-glyceroyl phosphate ⇌ 2,3-bisphosphonato-D-glycerate(5-) + proton | cytosol | 5.4.2.4 | (100766080 and (100770062 or 100761944)) or (100770062 and 100761944) or 100766080 or 100770062 or 100761944 or 100757548 | -
Diphosphoglycerate phosphatase | 2,3-bisphosphonato-D-glycerate(5-) + H2O → 3-Phospho-D-glycerate + hydrogenphosphate | cytosol | - | (100766080 and (100770062 or 100761944)) or (100770062 and 100761944) or 100766080 or 100770062 or 100761944 or 100757548 | -
phosphoglycerate mutase | D-Glycerate 2-phosphate ⇌ 3-Phospho-D-glycerate | cytosol | 5.4.2.1, 5.4.2.11, 5.4.2.12 | (100766080 and (100770062 or 100761944)) or (100770062 and 100761944) or 100766080 or 100770062 or 100761944 or 100757548 | -
ADP-dependent glucokinase | ADP(3-) + D-glucose → AMP(2-) + D-Glucose 6-phosphate + proton | cytosol | - | 100754978 | -
phosphoglucomutase | D-Glucose 1-phosphate ⇌ D-Glucose 6-phosphate | cytosol | 5.4.2.2, 5.4.2.5, 5.4.2.8 | 100753184 or 100761029 | -
glucose-6-phosphate isomerase | D-Glucose 6-phosphate ⇌ D-Fructose 6-phosphate | cytosol | 5.3.1.9 | 100689468 | -
phosphofructokinase | ATP(4-) + D-Fructose 6-phosphate → ADP(3-) + D-Fructose 1,6-bisphosphate + proton | cytosol | 2.7.1.11 | 100751501 or 100762127 or 100754270 or (100751501 and 100762127) or (100751501 and 100754270) or (100754270 and 100762127) | -
pyruvate kinase | ADP(3-) + proton + Phosphoenolpyruvate → ATP(4-) + pyruvate | cytosol | 2.7.1.40 | 100755461 or 100751347 | -
acetyl-CoA synthetase | acetate + ATP(4-) + Coenzyme A → Acetyl-CoA + AMP(2-) + Diphosphate(3-) | cytosol | 6.2.1.1 | 100750893 or 100752902 | -
hexokinase (D-glucose:ATP) | ATP(4-) + D-glucose → ADP(3-) + D-Glucose 6-phosphate + proton | cytosol | 2.7.1.1, 2.7.1.2 | 100763110 or 100765413 or 100772205 or 100765901 or 100765703 | -
fructose-bisphosphate aldolase | D-Fructose 1,6-bisphosphate ⇌ Dihydroxyacetone phosphate + Glyceraldehyde 3-phosphate | cytosol | 4.1.2.13 | 100771717 or 100760749 or 100755179 | -
triose-phosphate isomerase | Dihydroxyacetone phosphate ⇌ Glyceraldehyde 3-phosphate | cytosol | 5.3.1.1 | 100767338 | -
aldehyde dehydrogenase (acetylaldehyde, NAD), mitochondrial | acetaldehyde + H2O + NAD(1-) → acetate + 2 proton + NADH(2-) | mitochondria | 1.2.1.3, 1.2.1.5 | 100765516 or 100772225 | -
enolase | D-Glycerate 2-phosphate ⇌ H2O + Phosphoenolpyruvate | cytosol | 4.2.1.11 | 100771169 or 100752856 or 100758414 | -
GTP:pyruvate O2-phosphotransferase Purine metabolism EC:2.7.1.40 | GDP + proton + Phosphoenolpyruvate → GTP + pyruvate | cytosol | - | - | -
CTP:pyruvate O2-phosphotransferase EC:2.7.1.40 | CDP + proton + Phosphoenolpyruvate → CTP + pyruvate | cytosol | - | - | -
UTP:pyruvate O2-phosphotransferase EC:2.7.1.40 | proton + Phosphoenolpyruvate + UDP → pyruvate + UTP | cytosol | - | - | -
dATP:pyruvate O2-phosphotransferase Purine metabolism EC:2.7.1.40 | dADP + proton + Phosphoenolpyruvate → dATP + pyruvate | cytosol | 2.7.1.40 | - | -
Glycolysis / Glyconeogenesis EC:2.7.1.1 | dATP + D-glucose → dADP + D-Glucose 6-phosphate + proton | cytosol | 2.7.1.1, 2.7.1.2 | - | -
dATP:pyruvate O2-phosphotransferase Purine metabolism EC:2.7.1.40 | dGDP + proton + Phosphoenolpyruvate → dGTP + pyruvate | cytosol | - | - | -
glycerol-3-phosphate dehydrogenase (FAD), mitochondrial | Flavin adenine dinucleotide oxidized [mitochondria] + Glycerol 3-phosphate [cytosol] → Dihydroxyacetone phosphate [cytosol] + Flavin adenine dinucleotide reduced [mitochondria] | several | 1.1.99.5 | 100766128 | -
pyruvate dehydrogenase | Coenzyme A + NAD(1-) + pyruvate → Acetyl-CoA + CO2 + NADH(2-) | mitochondria | 1.2.1, 1.2.1.51, 1.2.4.1 | 100773493 and 100689437 and 100750352 and 100774853 and 100774878 | -
Phosphoenolpyruvate carboxykinase (GTP) | GTP + Oxaloacetate → CO2 + GDP + Phosphoenolpyruvate | mitochondria | 4.1.1.32 | 100762618 | -
(S)-Lactate:NAD+ oxidoreductase Glycolysis / Gluconeogenesis / Pyruvate metabolism EC:1.1.1.27 | (S)-lactate + NAD(1-) ⇌ proton + NADH(2-) + pyruvate | peroxisome | 1.1.1.27 | - | -
sn-Glycerol-3-phosphate:NAD+ 2-oxidoreductase Glycerophospholipid metabolism EC:1.1.1.8 | Glycerol 3-phosphate + NAD(1-) ⇌ Dihydroxyacetone phosphate + proton + NADH(2-) | peroxisome | 1.1.1.8, 1.1.1.94 | - | -
Glycolysis / Glyconeogenesis EC:2.7.1.1 | D-glucose + ITP(3-) → D-Glucose 6-phosphate + proton + IDP(3-) | cytosol | 2.7.1.1 | - | -
alcohol dehydrogenase (ethanol, NADP), forward reaction | ethanol + NADP(-3) → acetaldehyde + proton + NADPH(-4) | cytosol | - | 100689106 | -
aldehyde dehydrogenase (acetaldehyde, NAD) | acetaldehyde + H2O + NAD(1-) → acetate + 2 proton + NADH(2-) | cytosol | 1.2.1.3, 1.2.1.5 | 100756470 or 100757371 or 100756509 or 100772304 or 100757658 or 100763332 or 100772304 or 100755596 or 100761706 or 100768367 or 100768654 or 100772304 or 100758951 or 100768227 | -
aldehyde dehydrogenase (acetaldehyde, NADP) | acetaldehyde + H2O + NADP(-3) → acetate + 2 proton + NADPH(-4) | cytosol | 1.2.1.-, 1.2.1.4, 1.2.1.5 | 100772304 or 100757371 or 100757658 or 100763332 or 100758951 or 100755596 or 100756470 | -
ethanol monooxygenase | ethanol + proton + NADPH(-4) + O2 → acetaldehyde + 2 H2O + NADP(-3) | cytosol | - | 100765891 | -

Genes: 100758982, 100755378, 100754978, 100689106, 100756470, 100757371, 100756509, 100772304, 100757658, 100763332, 100755596, 100761706, 100768367, 100768654, 100758951, 100768227, 100773774, 100766080, 100770062, 100761944, 100757548, 100765891, 100771717, 100760749, 100755179, 100762184, 100763214, 100753219, 100736557, 100767862, 100770347, 100689064, 100770821, 100689467, 100755186, 100755461, 100751347, 100767338, 100750893, 100752902, 100765516, 100772225, 100771169, 100752856, 100758414, 100766128, 100763110, 100765413, 100772205, 100765901, 100765703, 100773493, 100689437, 100750352, 100774853, 100774878, 100762618, 100751501, 100762127, 100754270, 100753184, 100761029, 100689468